TRANSPORT, MITOCHONDRIAL in an organism or community that the file does not name (part 2 of 2)
Subsystem of Reduced_model_CF_ZeLa_P4_Bio145 (LewisLabUCSD/iCHO3K), a genome-scale metabolic model of an organism or community that the file does not name. It holds 287 reactions and 76 genes.

reaction | equation | compartment | EC | gene rule | PMID
r0917: Isocitrate/citrate carrier, mitochondrial | citrate [cytosol] + isocitrate [mitochondrion] ⇌ citrate [mitochondrion] + isocitrate [cytosol] | several | - | Slc25a1 | -
r2374: Mitochondrial Carrier (MC) TCDB:2.A.29.7.2 | citrate [mitochondrion] + oxalate [cytosol] ⇌ citrate [cytosol] + oxalate [mitochondrion] | several | - | Slc25a1 | -
HMR_4964: HMR 4964 | H+ [cytosol] + citrate [cytosol] + (s)-malate(2-) [mitochondrion] → H+ [mitochondrion] + citrate [mitochondrion] + (s)-malate(2-) [cytosol] | several | - | Slc25a1 | -
MALSO3tm: Malate:sulfite antiport, mitochondrial | sulfite [mitochondrion] + (s)-malate(2-) [cytosol] ⇌ sulfite [cytosol] + (s)-malate(2-) [mitochondrion] | several | - | Slc25a10 | -
MALtm: malate transport, mitochondrial | phosphate [mitochondrion] + (s)-malate(2-) [cytosol] ⇌ phosphate [cytosol] + (s)-malate(2-) [mitochondrion] | several | - | Slc25a10 | -
MALTSULtm: Malate:thiosulfate antiport, mitochondrial | thiosulfate [mitochondrion] + (s)-malate(2-) [cytosol] ⇌ (s)-malate(2-) [mitochondrion] + thiosulfate [cytosol] | several | - | Slc25a10 | -
r0913: Isocitrate/malate carrier, mitochondrial | isocitrate [mitochondrion] + (s)-malate(2-) [cytosol] ⇌ isocitrate [cytosol] + (s)-malate(2-) [mitochondrion] | several | - | Slc25a1 | -
r2375: Mitochondrial Carrier (MC) TCDB:2.A.29.7.2 | succinate [cytosol] + isocitrate [mitochondrion] ⇌ succinate [mitochondrion] + isocitrate [cytosol] | several | - | Slc25a1 | -
r2376: Mitochondrial Carrier (MC) TCDB:2.A.29.7.2 | isocitrate [mitochondrion] + oxalate [cytosol] ⇌ isocitrate [cytosol] + oxalate [mitochondrion] | several | - | Slc25a1 | -
r2385: Mitochondrial Carrier (MC) TCDB:2.A.29.7.2 | H+ [cytosol] + 2-oxoglutarate [mitochondrion] + isocitrate [cytosol] → H+ [mitochondrion] + 2-oxoglutarate [cytosol] + isocitrate [mitochondrion] | several | - | Slc25a1 | -
r2419: Mitochondrial Carrier (MC) TCDB:2.A.29.2.7 | 2-oxoglutarate [cytosol] + phosphate [mitochondrion] ⇌ 2-oxoglutarate [mitochondrion] + phosphate [cytosol] | several | - | Slc25a10 | -
r2381: Mitochondrial Carrier (MC) TCDB:2.A.29.7.2 | H+ [cytosol] + 2-oxoglutarate [mitochondrion] + citrate [cytosol] → H+ [mitochondrion] + 2-oxoglutarate [cytosol] + citrate [mitochondrion] | several | - | Slc25a1 | -
r2520: Mitochondrial Carrier (MC) TCDB:2.A.29.2.1 | 2-oxoglutarate [mitochondrion] + reduced glutathione [cytosol] ⇌ 2-oxoglutarate [cytosol] + reduced glutathione [mitochondrion] | several | - | Slc25a11 | -
r0885: Mitochondrial Carrier (MC) TCDB:2.A.29.2.7 | reduced glutathione [cytosol] + phosphate [mitochondrion] ⇌ phosphate [cytosol] + reduced glutathione [mitochondrion] | several | - | Slc25a10 | -
r2393: Mitochondrial Carrier (MC) TCDB:2.A.29.7.2 | isocitrate [mitochondrion] + phosphoenolpyruvate [cytosol] ⇌ isocitrate [cytosol] + phosphoenolpyruvate [mitochondrion] | several | - | Slc25a1 | -
r2386: Mitochondrial Carrier (MC) TCDB:2.A.29.7.2 | H+ [cytosol] + succinate [mitochondrion] + isocitrate [cytosol] → H+ [mitochondrion] + succinate [cytosol] + isocitrate [mitochondrion] | several | - | Slc25a1 | -
r0830: Mitochondrial Carrier (MC) TCDB:2.A.29.2.2 | succinate [cytosol] + sulfite [mitochondrion] ⇌ succinate [mitochondrion] + sulfite [cytosol] | several | - | Slc25a10 | -
r0836: Sulfite/malonoate carrier, mitochondrial | sulfite [mitochondrion] + malonate; propanedioate [cytosol] ⇌ sulfite [cytosol] + malonate; propanedioate [mitochondrion] | several | - | Slc25a10 | -
r0834: Pi/malonoate carrier, mitochondrial | phosphate [mitochondrion] + malonate; propanedioate [cytosol] ⇌ phosphate [cytosol] + malonate; propanedioate [mitochondrion] | several | - | Slc25a10 | -
r0835: Sulfate/malonoate carrier, mitochondrial | sulfate [mitochondrion] + malonate; propanedioate [cytosol] ⇌ sulfate [cytosol] + malonate; propanedioate [mitochondrion] | several | - | Slc25a10 | -
r2382: Mitochondrial Carrier (MC) TCDB:2.A.29.7.2 | H+ [cytosol] + succinate [mitochondrion] + citrate [cytosol] → H+ [mitochondrion] + succinate [cytosol] + citrate [mitochondrion] | several | - | Slc25a1 | -
r2387: Mitochondrial Carrier (MC) TCDB:2.A.29.7.2 | H+ [cytosol] + isocitrate [cytosol] + (s)-malate(2-) [mitochondrion] → H+ [mitochondrion] + isocitrate [mitochondrion] + (s)-malate(2-) [cytosol] | several | - | Slc25a1 | -
r2388: Mitochondrial Carrier (MC) TCDB:2.A.29.7.2 | H+ [cytosol] + isocitrate [cytosol] + oxalate [mitochondrion] → H+ [mitochondrion] + isocitrate [mitochondrion] + oxalate [cytosol] | several | - | Slc25a1 | -
r2420: Mitochondrial Carrier (MC) TCDB:2.A.29.2.7 | phosphate [mitochondrion] + oxalate [cytosol] ⇌ phosphate [cytosol] + oxalate [mitochondrion] | several | - | Slc25a10 | -
r2384: Mitochondrial Carrier (MC) TCDB:2.A.29.7.2 | H+ [cytosol] + citrate [cytosol] + oxalate [mitochondrion] → H+ [mitochondrion] + citrate [mitochondrion] + oxalate [cytosol] | several | - | Slc25a1 | -
r2392: Mitochondrial Carrier (MC) TCDB:2.A.29.7.2 | H+ [cytosol] + oxalate [mitochondrion] + cis-aconitate(3-); (1z)-prop-1-ene-1,2,3-tricarboxylat [cytosol] → H+ [mitochondrion] + oxalate [cytosol] + cis-aconitate(3-); (1z)-prop-1-ene-1,2,3-tricarboxylat [mitochondrion] | several | - | Slc25a1 | -
r2391: Mitochondrial Carrier (MC) TCDB:2.A.29.7.2 | H+ [cytosol] + (s)-malate(2-) [mitochondrion] + cis-aconitate(3-); (1z)-prop-1-ene-1,2,3-tricarboxylat [cytosol] → H+ [mitochondrion] + (s)-malate(2-) [cytosol] + cis-aconitate(3-); (1z)-prop-1-ene-1,2,3-tricarboxylat [mitochondrion] | several | - | Slc25a1 | -
GLNtm: L-glutamine transport via electroneutral transporter | l-glutamine [cytosol] → l-glutamine [mitochondrion] | several | - | - | -
GLUt2m: L-glutamate reversible transport via proton symport, mitochondrial | H+ [cytosol] + l-glutamate(1-) [cytosol] ⇌ H+ [mitochondrion] + l-glutamate(1-) [mitochondrion] | several | - | Slc25a18 or Slc25a22 | -
ASPGLUm: aspartate-glutamate mitochondrial shuttle | H+ [cytosol] + l-aspartate(1-) [mitochondrion] + l-glutamate(1-) [cytosol] ⇌ l-aspartate(1-) [cytosol] + H+ [mitochondrion] + l-glutamate(1-) [mitochondrion] | several | - | Slc25a12 or Slc25a13 | -
3SALAASPm: cysteinesulfinate-aspartate mitochondrial shuttle | l-aspartate(1-) [cytosol] + 3-sulfino-l-alanine [mitochondrion] ⇌ l-aspartate(1-) [mitochondrion] + 3-sulfino-l-alanine [cytosol] | several | - | Slc25a13 or Slc25a12 | -
GLXtm: glyoxylate transport, mitochondrial | glyoxylate [cytosol] ⇌ glyoxylate [mitochondrion] | several | - | - | -
GLYCtm: glycerol transport | glycerol [cytosol] ⇌ glycerol [mitochondrion] | several | - | - | -
GSNtm: guanosine facilated transport in mitochondria | guanosine [cytosol] ⇌ guanosine [mitochondrion] | several | - | LOC100754792 | -
GTPtm: GTP diffusion in mitochondrion | gtp c10h12n5o14p3 [cytosol] ⇌ gtp c10h12n5o14p3 [mitochondrion] | several | - | Slc25a36 | -
H2St_m: Hydrogen sulfide diffusion between the cytosol and mitochondria | hydrosulfide [cytosol] → hydrosulfide [mitochondrion] | several | - | - | -
HMR_1630: 7Alpha-Hydroxycholest-4-En-3-One 12Alpha-Hydroxylase | (25r)-3alpha,7alpha,12alpha-trihydroxy-5beta-cholestan-26-oyl coenzyme a [cytosol] ⇌ (25r)-3alpha,7alpha,12alpha-trihydroxy-5beta-cholestan-26-oyl coenzyme a [mitochondrion] | several | - | LOC100770995 | -
HMR_1666: Cholate Coenzyme A Ligase | cholate c [mitochondrion] → cholate c [cytosol] | several | - | Slc27a5 or Slc27a2 | -
HMR_1694: Propanoyl Coenzyme A C-Acyltransferase | 3alpha,7alpha-dihydroxy-5beta-cholestanate [cytosol] ⇌ 3alpha,7alpha-dihydroxy-5beta-cholestanate [mitochondrion] | several | - | LOC100754813 or Hadhb or Myo5b or Acaa2 | -
HMR_3864: HMR 3864 | H+ [cytosol] + l-glutamate(1-) [cytosol] + 3-sulfino-l-alanine [mitochondrion] → H+ [mitochondrion] + l-glutamate(1-) [mitochondrion] + 3-sulfino-l-alanine [cytosol] | several | - | Slc25a13 or Slc25a12 | -
HMR_5420 | iron (fe2+) [cytosol] → iron (fe2+) [mitochondrion] | several | - | Slc25a37 or Slc25a28 | -
HMR_7757: HMR 7757 | H+ [cytosol] + succinyl coenzyme a [cytosol] ⇌ H+ [mitochondrion] + succinyl-coa [mitochondrion] | several | - | Dbi | -
HMR_7758: HMR 7758 | H+ [cytosol] + choloyl-coa(4-) [cytosol] ⇌ H+ [mitochondrion] + choloyl-coa(4-) [mitochondrion] | several | - | Dbi | -
HPDECEtm: Transport of Trans-Delta-2-Heptadecanoic Acid, Mitochondrial | H+ [cytosol] + trans-delta-2-heptadecanoic acid [mitochondrion] → H+ [mitochondrion] + trans-delta-2-heptadecanoic acid [cytosol] | several | - | Ucp1 | -
Htm: Uncoupling protein | H+ [mitochondrial intermembrane space] → H+ [mitochondrion] | several | - | Slc25a14 or Ucp3 or Ucp3 or LOC100758980 or Slc25a14 or Ucp1 or Slc25a27 | -
IND3ACtm: Indole 3 acetate mitochondrial transport via diffusion | indole 3 acetate c10h8no2 [cytosol] ⇌ indole 3 acetate c10h8no2 [mitochondrion] | several | - | - | -
ITPtm: ITP diffusion in mitochondrion | itp c10h11n4o14p3 [cytosol] ⇌ itp(3-) [mitochondrion] | several | - | Slc25a36 | -
L_LACtm: L-lactate transport, mitochondrial | H+ [cytosol] + (s)-lactate [cytosol] ⇌ H+ [mitochondrion] + (s)-lactate [mitochondrion] | several | - | Slc16a1 | -
NAtm: sodium proton antiporter (H:NA is 1:1) | H+ [mitochondrion] + sodium [cytosol] ⇌ H+ [cytosol] + sodium (1+) [mitochondrion] | several | - | Slc9b2 | -
CAtm7: calcium / sodium antiporter (1:3), mitochondrial | 3 sodium [cytosol] + calcium(2+) [mitochondrion] ⇌ calcium [cytosol] + 3 sodium (1+) [mitochondrion] | several | - | Slc8a3 or Slc8a1 or Slc8a2 | -
AMPt4: AMP, calcium cotransport | amp c10h12n5o7p [cytosol] + calcium [cytosol] → amp c10h12n5o7p [mitochondrion] + calcium(2+) [mitochondrion] | several | - | Slc25a23 or Slc25a24 or Slc25a25 | -
CA2tm: Calcium uptake, mitochondrial | calcium [cytosol] → calcium(2+) [mitochondrion] | several | - | (Vdac3 or Vdac1 or Vdac2) and Mcub and Mcu and Micu1 and Micu2 | -
2HOGNatm: Transport of 2-hydroxyglutarate, Mitochondrial | sodium [cytosol] + 2-hydroxyglutarate [cytosol] ⇌ sodium (1+) [mitochondrion] + 2-hydroxyglutarate [mitochondrion] | several | - | - | -
PCFLOPm: phosphatidylcholine flippase | atp c10h12n5o13p3 [cytosol] + h2o [cytosol] + phosphatidylcholine [mitochondrion] → H+ [cytosol] + phosphate [cytosol] + adp c10h12n5o10p2 [cytosol] + phosphatidylcholine [cytosol] | several | - | (Atp8a1 or Atp8a2 or Atp8b1 or Atp8b2 or Atp8b3 or Atp8b4 or Atp9b or Atp10a or Atp10b or Atp11a or Atp11b or Atp11c) and (Tmem30a or Tmem30b) | -
PHEMEtabc: Heme transport to cytosol via ABC system | atp c10h12n5o13p3 [cytosol] + h2o [cytosol] + protoheme c34h30fen4o4 [mitochondrion] → H+ [cytosol] + phosphate [cytosol] + adp c10h12n5o10p2 [cytosol] + protoheme c34h30fen4o4 [cytosol] | several | - | Abcb7 | -
PHPYRtm: Transport of Phenylpyruvate via Proton Symport, Mitochondrial | H+ [mitochondrion] + phenylpyruvate [mitochondrion] ⇌ H+ [cytosol] + phenylpyruvate [cytosol] | several | - | Mpc1 or Mpc2 | -
PIt2m: phosphate transporter, mitochondrial | H+ [cytosol] + phosphate [cytosol] ⇌ H+ [mitochondrion] + phosphate [mitochondrion] | several | - | Slc25a3 | -
PostulatedtRXN20: Postulated transport reaction | 9-octadecenoyl-coa; cis-9-octadecenoyl-coa [cytosol] ⇌ 9-octadecenoyl-coa; cis-9-octadecenoyl-coa [mitochondrion] | several | - | - | -
PSFLIPm: phosphatidylserine flippase | atp c10h12n5o13p3 [cytosol] + h2o [cytosol] + phosphatidylserine [cytosol] → H+ [cytosol] + phosphate [cytosol] + adp c10h12n5o10p2 [cytosol] + phosphatidylserine [mitochondrion] | several | - | Atp8a2 or Atp10a or Atp8a1 | -
PYRt2m: pyruvate mitochondrial transport via proton symport | H+ [cytosol] + pyruvate [cytosol] ⇌ pyruvate [mitochondrion] + H+ [mitochondrion] | several | - | Slc16a1 | -
PYRtm: pyruvate transport, mitochondrial | pyruvate [cytosol] ⇌ pyruvate [mitochondrion] | several | - | Mpc1 and Mpc2 | -
SameRxns016 | octadecenoate (n-c18:1); cis-9-octadecenoate [mitochondrion] ⇌ octadecenoate (n-c18:1) [extracellular space] | several | - | - | -
SameRxns017 | behenate, docosanoate [mitochondrion] ⇌ behenate, docosanoate [extracellular space] | several | - | - | -
SameRxns023 | hexacosanoyl-coa (n-c26:0coa) [mitochondrion] ⇌ hexacosanoyl coa n c260coa c47h82n7o17p3s [cytosol] | several | - | - | -
SameRxns024 | lignocerate; tetracosanoic acid [mitochondrion] ⇌ lignoceric acid [cytosol] | several | - | - | -
SameRxns026 | nervonyl coa; (z)-tetracos-15-enoyl coa [mitochondrion] ⇌ nervonyl coenzyme a [cytosol] | several | - | - | -
SameRxns029 | tetracosapentaenoyl coenzyme a, n-3 [mitochondrion] ⇌ tetracosapentaenoyl coenzyme a, n-3 [cytosol] | several | - | - | -
SameRxns032 | octadecanoate (n-c18:0) [mitochondrion] ⇌ octadecanoate (n-c18:0) [extracellular space] | several | - | - | -
SameRxns033 | arachidate [mitochondrion] ⇌ arachidic acid [extracellular space] | several | - | - | -
SameRxns088 | nmn c11h14n2o8p [mitochondrion] ⇌ nmn c11h14n2o8p [cytosol] | several | - | - | -
SameRxns090 | nicotinate d-ribonucleotide [mitochondrion] ⇌ nicotinate d-ribonucleotide [cytosol] | several | - | - | -
SameRxns091 | deamino-nad+ [mitochondrion] ⇌ deamino-nad+ [cytosol] | several | - | - | -
SameRxns100 | didp; 2'-deoxyinosine-5'-diphosphate(3-) [mitochondrion] ⇌ didp; 2'-deoxyinosine-5'-diphosphate(3-) [cytosol] | several | - | - | -
SameRxns101 | ditp(4-) [mitochondrion] ⇌ ditp(4-) [cytosol] | several | - | - | -
SameRxns102 | idp(3-) [mitochondrion] ⇌ idp c10h11n4o11p2 [cytosol] | several | - | - | -
THFtm: 5,6,7,8-Tetrahydrofolate transport, diffusion, mitochondrial | 5,6,7,8-tetrahydrofolate [cytosol] ⇌ 5,6,7,8-tetrahydrofolate [mitochondrion] | several | - | - | -
THYMDtm: thymd transport | thymidine c10h14n2o5 [cytosol] ⇌ thymidine c10h14n2o5 [mitochondrion] | several | - | LOC100754792 | -
Uritm: Uridine facilitated transport in mitochondria | uridine [cytosol] ⇌ uridine [mitochondrion] | several | - | LOC100754792 | -
UTPtm: UTP diffusion in mitochondrion | Uridine 5'-triphosphate [cytosol] ⇌ Uridine 5'-triphosphate [mitochondrion] | several | - | Slc25a36 | -
q10h2tc: transport of ubiquinol into cytosol | ubiquinol-10 [mitochondrion] ⇌ ubiquinol-10 [cytosol] | several | - | - | -
q10tm: transport of ubiquinone into mitochondria | ubiquinone-10 [cytosol] ⇌ ubiquinone-10 [mitochondrion] | several | - | - | -
r0926: Postulated transport reaction | 3-phospho-d-glycerate [mitochondrion] → 3-phospho-d-glycerate [cytosol] | several | - | - | -
r0962: Folate facilitated diffusion, mitochondrial | folate [cytosol] → folate [mitochondrion] | several | - | Slc25a32 | -
r0973: Facilitated diffusion | pantetheine [mitochondrion] ⇌ pantetheine [cytosol] | several | - | - | -
r1078: Tyrosine Vesicular transport | l-tyrosine [cytosol] → l-tyrosine [mitochondrion] | several | - | - | -
r1435: Transport reaction | l-serine [cytosol] ⇌ l-serine [mitochondrion] | several | - | - | -
r1437: Transport reaction | l-cysteine [cytosol] → l-cysteine [mitochondrion] | several | - | - | -
r1455: Transport reaction | H+ [cytosol] + l-phenylalanine [cytosol] → H+ [mitochondrion] + l-phenylalanine [mitochondrion] | several | - | - | -
VACC: Transport of trans-vaccenate, mitochondrial | trans-vaccenate [peroxisome] ⇌ trans-vaccenate [mitochondrion] | several | - | - | -
CRVNC: Transport of cervonic acid, mitochondrial | cervonic acid, c22:6 n-3 [peroxisome] ⇌ cervonic acid, c22:6 n-3 [mitochondrion] | several | - | - | -
C184CRN: Transport of c8:1fatty acyl-carnitine, mitochondrial | c8:1fatty acyl-carnitine, derived from c18:4 [peroxisome] ⇌ c8:1fatty acyl-carnitine, derived from c18:4 [mitochondrion] | several | - | - | -
HMR_8505: HMR 8505 | (s)-lactaldehyde [cytosol] ⇌ (s)-lactaldehyde [mitochondrion] | several | - | - | -
HMR_8510: HMR 8510 | (r)-s-lactoylglutathionate(1-) [cytosol] ⇌ (r)-s-lactoylglutathionate(1-) [mitochondrion] | several | - | - | -
HMR_8562 | indole 3 acetaldehyde c10h9no [cytosol] ⇌ indole 3 acetaldehyde c10h9no [mitochondrion] | several | - | - | -
PGP_cho_tm: Transport of Phosphatidyl Glycerol Phosphate, Mitochondrial | phosphatidyl glycerol phosphate [mitochondrion] ⇌ phosphatidyl glycerol phosphate [cytosol] | several | - | - | -
PGLYCtm: Transport of Phosphatidylglycerol, Endoplasmatic Reticulum | phosphatidylglycerol(1-) [mitochondrion] ⇌ phosphatidylglycerol(1-) [cytosol] | several | - | - | -
HMR_0587: HMR 0587 | cardiolipin [cytosol] ⇌ cardiolipin [mitochondrion] | several | - | - | -
DNDPt10m: dADP transport via dCDP antiport | dadp c10h12n5o9p2 [cytosol] + dcdp c9h12n3o10p2 [mitochondrion] ⇌ dadp c10h12n5o9p2 [mitochondrion] + dcdp c9h12n3o10p2 [cytosol] | several | - | Slc25a19 | -
DNDPt11m: dADP transport via dGDP antiport | dadp c10h12n5o9p2 [cytosol] + dgdp c10h12n5o10p2 [mitochondrion] ⇌ dgdp c10h12n5o10p2 [cytosol] + dadp c10h12n5o9p2 [mitochondrion] | several | - | Slc25a19 | -
DNDPt40m: dUTP transport via dADP antiport | dadp c10h12n5o9p2 [mitochondrion] + dutp c9h11n2o14p3 [cytosol] → dadp c10h12n5o9p2 [cytosol] + dutp c9h11n2o14p3 [mitochondrion] | several | - | Slc25a19 | -
DNDPt12m: dADP transport via ADP antiport | adp c10h12n5o10p2 [mitochondrion] + dadp c10h12n5o9p2 [cytosol] → adp c10h12n5o10p2 [cytosol] + dadp c10h12n5o9p2 [mitochondrion] | several | - | Slc25a19 | -
DNDPt49m: dTTP transport via dADP antiport | dadp c10h12n5o9p2 [mitochondrion] + dttp c10h13n2o14p3 [cytosol] → dadp c10h12n5o9p2 [cytosol] + dttp c10h13n2o14p3 [mitochondrion] | several | - | Slc25a19 | -
DNDPt13m: dADP transport via ATP antiport | atp c10h12n5o13p3 [mitochondrion] + dadp c10h12n5o9p2 [cytosol] → atp c10h12n5o13p3 [cytosol] + dadp c10h12n5o9p2 [mitochondrion] | several | - | Slc25a19 | -
DNDPt54m: dCTP transport via dADP antiport | dctp c9h12n3o13p3 [cytosol] + dadp c10h12n5o9p2 [mitochondrion] → dadp c10h12n5o9p2 [cytosol] + dctp c9h12n3o13p3 [mitochondrion] | several | - | Slc25a19 | -
DNDPt8m: dADP transport via dUDP antiport | dadp c10h12n5o9p2 [cytosol] + dudp c9h11n2o11p2 [mitochondrion] ⇌ dadp c10h12n5o9p2 [mitochondrion] + dudp c9h11n2o11p2 [cytosol] | several | - | Slc25a19 | -
DNDPt59m: dGTP transport via dADP antiport | dgtp c10h12n5o13p3 [cytosol] + dadp c10h12n5o9p2 [mitochondrion] → dadp c10h12n5o9p2 [cytosol] + dgtp c10h12n5o13p3 [mitochondrion] | several | - | Slc25a19 | -
DNDPt9m: dADP transport via dTDP antiport | dadp c10h12n5o9p2 [cytosol] + dtdp c10h13n2o11p2 [mitochondrion] ⇌ dadp c10h12n5o9p2 [mitochondrion] + dtdp c10h13n2o11p2 [cytosol] | several | - | Slc25a19 | -
DNDPt7m: dATP transport via dADP antiport | datp c10h12n5o12p3 [cytosol] + dadp c10h12n5o9p2 [mitochondrion] → dadp c10h12n5o9p2 [cytosol] + datp c10h12n5o12p3 [mitochondrion] | several | - | Slc25a19 | -
DNDPt14m: dUDP transport via dTDP antiport | dtdp c10h13n2o11p2 [mitochondrion] + dudp c9h11n2o11p2 [cytosol] ⇌ dtdp c10h13n2o11p2 [cytosol] + dudp c9h11n2o11p2 [mitochondrion] | several | - | Slc25a19 | -
DNDPt20m: dTDP transport via ATP antiport | atp c10h12n5o13p3 [mitochondrion] + dtdp c10h13n2o11p2 [cytosol] → atp c10h12n5o13p3 [cytosol] + dtdp c10h13n2o11p2 [mitochondrion] | several | - | Slc25a19 | -
DNDPt23m: dTDP transport via dGTP antiport | dgdp c10h12n5o10p2 [mitochondrion] + dtdp c10h13n2o11p2 [cytosol] ⇌ dgdp c10h12n5o10p2 [cytosol] + dtdp c10h13n2o11p2 [mitochondrion] | several | - | Slc25a19 | -
DNDPt15m: dUDP transport via dGDP antiport | dgdp c10h12n5o10p2 [mitochondrion] + dudp c9h11n2o11p2 [cytosol] ⇌ dgdp c10h12n5o10p2 [cytosol] + dudp c9h11n2o11p2 [mitochondrion] | several | - | Slc25a19 | -
DNDPt28m: dCDP transport via dGDP antiport | dcdp c9h12n3o10p2 [cytosol] + dgdp c10h12n5o10p2 [mitochondrion] ⇌ dgdp c10h12n5o10p2 [cytosol] + dcdp c9h12n3o10p2 [mitochondrion] | several | - | Slc25a19 | -
DNDPt17m: dUDP transport via dCDP antiport | dcdp c9h12n3o10p2 [mitochondrion] + dudp c9h11n2o11p2 [cytosol] ⇌ dcdp c9h12n3o10p2 [cytosol] + dudp c9h11n2o11p2 [mitochondrion] | several | - | Slc25a19 | -
DNDPt25m: dTDP transport via dCDP antiport | dcdp c9h12n3o10p2 [mitochondrion] + dtdp c10h13n2o11p2 [cytosol] ⇌ dcdp c9h12n3o10p2 [cytosol] + dtdp c10h13n2o11p2 [mitochondrion] | several | - | Slc25a19 | -
DNDPt30m: dCDP transport via ADP antiport | adp c10h12n5o10p2 [mitochondrion] + dcdp c9h12n3o10p2 [cytosol] → adp c10h12n5o10p2 [cytosol] + dcdp c9h12n3o10p2 [mitochondrion] | several | - | Slc25a19 | -
DNDPt3m: dATP transport via dCDP antiport | datp c10h12n5o12p3 [cytosol] + dcdp c9h12n3o10p2 [mitochondrion] → datp c10h12n5o12p3 [mitochondrion] + dcdp c9h12n3o10p2 [cytosol] | several | - | Slc25a19 | -
DNDPt31m: dCDP transport via ATP antiport | atp c10h12n5o13p3 [mitochondrion] + dcdp c9h12n3o10p2 [cytosol] → atp c10h12n5o13p3 [cytosol] + dcdp c9h12n3o10p2 [mitochondrion] | several | - | Slc25a19 | -
DNDPt41m: dUTP transport via dCDP antiport | dcdp c9h12n3o10p2 [mitochondrion] + dutp c9h11n2o14p3 [cytosol] → dcdp c9h12n3o10p2 [cytosol] + dutp c9h11n2o14p3 [mitochondrion] | several | - | Slc25a19 | -
DNDPt50m: dTTP transport via dCDP antiport | dcdp c9h12n3o10p2 [mitochondrion] + dttp c10h13n2o14p3 [cytosol] → dcdp c9h12n3o10p2 [cytosol] + dttp c10h13n2o14p3 [mitochondrion] | several | - | Slc25a19 | -
DNDPt51m: dCTP transport via dCDP antiport | dctp c9h12n3o13p3 [cytosol] + dcdp c9h12n3o10p2 [mitochondrion] → dctp c9h12n3o13p3 [mitochondrion] + dcdp c9h12n3o10p2 [cytosol] | several | - | Slc25a19 | -
DNDPt63m: dGTP transport via dCDP antiport | dgtp c10h12n5o13p3 [cytosol] + dcdp c9h12n3o10p2 [mitochondrion] → dgtp c10h12n5o13p3 [mitochondrion] + dcdp c9h12n3o10p2 [cytosol] | several | - | Slc25a19 | -
DNDPt37m: dUTP transport via dTDP antiport | dtdp c10h13n2o11p2 [mitochondrion] + dutp c9h11n2o14p3 [cytosol] → dtdp c10h13n2o11p2 [cytosol] + dutp c9h11n2o14p3 [mitochondrion] | several | - | Slc25a19 | -
DNDPt21m: dTDP transport via ADP antiport | adp c10h12n5o10p2 [mitochondrion] + dtdp c10h13n2o11p2 [cytosol] → adp c10h12n5o10p2 [cytosol] + dtdp c10h13n2o11p2 [mitochondrion] | several | - | Slc25a19 | -
DNDPt47m: dTTP transport via dTDP antiport | dtdp c10h13n2o11p2 [mitochondrion] + dttp c10h13n2o14p3 [cytosol] → dtdp c10h13n2o11p2 [cytosol] + dttp c10h13n2o14p3 [mitochondrion] | several | - | Slc25a19 | -
DNDPt5m: dATP transport via dTDP antiport | datp c10h12n5o12p3 [cytosol] + dtdp c10h13n2o11p2 [mitochondrion] → datp c10h12n5o12p3 [mitochondrion] + dtdp c10h13n2o11p2 [cytosol] | several | - | Slc25a19 | -
DNDPt61m: dGTP transport via dTDP antiport | dgtp c10h12n5o13p3 [cytosol] + dtdp c10h13n2o11p2 [mitochondrion] → dgtp c10h12n5o13p3 [mitochondrion] + dtdp c10h13n2o11p2 [cytosol] | several | - | Slc25a19 | -
DNDPt38m: dUTP transport via dUDP antiport | dudp c9h11n2o11p2 [mitochondrion] + dutp c9h11n2o14p3 [cytosol] → dudp c9h11n2o11p2 [cytosol] + dutp c9h11n2o14p3 [mitochondrion] | several | - | Slc25a19 | -
DNDPt18m: dUDP transport via ADP antiport | adp c10h12n5o10p2 [mitochondrion] + dudp c9h11n2o11p2 [cytosol] → adp c10h12n5o10p2 [cytosol] + dudp c9h11n2o11p2 [mitochondrion] | several | - | Slc25a19 | -
DNDPt46m: dTTP transport via dUDP antiport | dudp c9h11n2o11p2 [mitochondrion] + dttp c10h13n2o14p3 [cytosol] → dudp c9h11n2o11p2 [cytosol] + dttp c10h13n2o14p3 [mitochondrion] | several | - | Slc25a19 | -
DNDPt19m: dUDP transport via ATP antiport | atp c10h12n5o13p3 [mitochondrion] + dudp c9h11n2o11p2 [cytosol] → atp c10h12n5o13p3 [cytosol] + dudp c9h11n2o11p2 [mitochondrion] | several | - | Slc25a19 | -
DNDPt4m: dATP transport via dUDP antiport | datp c10h12n5o12p3 [cytosol] + dudp c9h11n2o11p2 [mitochondrion] → datp c10h12n5o12p3 [mitochondrion] + dudp c9h11n2o11p2 [cytosol] | several | - | Slc25a19 | -
DNDPt52m: dCTP transport via dUDP antiport | dctp c9h12n3o13p3 [cytosol] + dudp c9h11n2o11p2 [mitochondrion] → dctp c9h12n3o13p3 [mitochondrion] + dudp c9h11n2o11p2 [cytosol] | several | - | Slc25a19 | -
DNDPt60m: dGTP transport via dUDP antiport | dgtp c10h12n5o13p3 [cytosol] + dudp c9h11n2o11p2 [mitochondrion] → dgtp c10h12n5o13p3 [mitochondrion] + dudp c9h11n2o11p2 [cytosol] | several | - | Slc25a19 | -
DNDPt32m: dGDP transport via ATP antiport | atp c10h12n5o13p3 [mitochondrion] + dgdp c10h12n5o10p2 [cytosol] → atp c10h12n5o13p3 [cytosol] + dgdp c10h12n5o10p2 [mitochondrion] | several | - | Slc25a19 | -
DNDPt39m: dUTP transport via dGDP antiport | dgdp c10h12n5o10p2 [mitochondrion] + dutp c9h11n2o14p3 [cytosol] → dgdp c10h12n5o10p2 [cytosol] + dutp c9h11n2o14p3 [mitochondrion] | several | - | Slc25a19 | -
r2425: Mitochondrial Carrier (MC) TCDB:2.A.29.16.1 | adp c10h12n5o10p2 [mitochondrion] + dgdp c10h12n5o10p2 [cytosol] → adp c10h12n5o10p2 [cytosol] + dgdp c10h12n5o10p2 [mitochondrion] | several | - | Slc25a19 | -
DNDPt48m: dTTP transport via dGDP antiport | dgdp c10h12n5o10p2 [mitochondrion] + dttp c10h13n2o14p3 [cytosol] → dgdp c10h12n5o10p2 [cytosol] + dttp c10h13n2o14p3 [mitochondrion] | several | - | Slc25a19 | -
DNDPt53m: dCTP transport via dGDP antiport | dctp c9h12n3o13p3 [cytosol] + dgdp c10h12n5o10p2 [mitochondrion] → dgdp c10h12n5o10p2 [cytosol] + dctp c9h12n3o13p3 [mitochondrion] | several | - | Slc25a19 | -
DNDPt62m: dGTP transport via dGDP antiport | dgtp c10h12n5o13p3 [cytosol] + dgdp c10h12n5o10p2 [mitochondrion] → dgdp c10h12n5o10p2 [cytosol] + dgtp c10h12n5o13p3 [mitochondrion] | several | - | Slc25a19 | -
DNDPt6m: dATP transport via dGDP antiport | datp c10h12n5o12p3 [cytosol] + dgdp c10h12n5o10p2 [mitochondrion] → dgdp c10h12n5o10p2 [cytosol] + datp c10h12n5o12p3 [mitochondrion] | several | - | Slc25a19 | -
HMR_2116 | H+ [cytosol] + calciol; (+)-vitamin d3 [cytosol] ⇌ H+ [mitochondrion] + calciol; (+)-vitamin d3 [mitochondrion] | several | - | Fosl1 | -
VITD3tm: Vitamin D3 transport from mitochondria | calciol; (+)-vitamin d3 [mitochondrion] ⇌ calciol; (+)-vitamin d3 [cytosol] | several | - | Fosl1 | -
r1155: TCDB:2.A.1.13.5 TCDB:2.A.1.13.1 | H+ [cytosol] + 2-oxobutanoate [cytosol] → H+ [mitochondrion] + 2-oxobutanoate [mitochondrion] | several | - | Slc16a7 or Slc16a1 | -
r1454: TCDB:2.A.1.13.5 TCDB:2.A.1.13.1 | H+ [cytosol] + 2-oxobutanoate [mitochondrion] → H+ [mitochondrion] + 2-oxobutanoate [cytosol] | several | - | Slc16a7 or Slc16a1 | -